A KEGG organism pathway
Organism: Alienimonas californiensis (Prokaryotes > Bacteria > Planctomycetota > Alienimonas) (part 4 of 6)
Projected from a reference pathway through KEGG orthologs, so not all of it need apply to this organism.

## Reaction sequence 55 (genes listed for only part of it)
4) (Z)-But-2-ene-1,2,3-tricarboxylate <=> (2S,3R)-3-Hydroxybutane-1,2,3-tricarboxylate. (2S,3R)-3-Hydroxybutane-1,2,3-tricarboxylate <=> (Z)-But-2-ene-1,2,3-tricarboxylate + H2O (R04425, EC 4.2.1.99). Catalysed by aconitate hydratase A / 2-methylisocitrate dehydratase: acoA.
5) (2S,3R)-3-Hydroxybutane-1,2,3-tricarboxylate <=> Succinate. Reaction R00409. No gene is listed for this step.
6) Succinate <=> Fumarate. Reaction R02164 (frdA, frdB, CA12_39460), as in step 8 of reaction sequence 5.
7) Fumarate <=> (S)-Malate. Reaction R01082 (fumC), as in step 9 of reaction sequence 5.
8) (S)-Malate <=> Oxaloacetate. Reaction R00342 (mdh), as in step 10 of reaction sequence 5.

## Reaction sequence 56 (genes listed for only part of it)
1) L-Valine <=> 3-Methyl-2-oxobutanoic acid. Reaction R01214 (dat, ilvE), as in step 5 of reaction sequence 3.
2) 3-Methyl-2-oxobutanoic acid <=> 2-Dehydropantoate. 5,10-Methylenetetrahydrofolate + 3-Methyl-2-oxobutanoic acid + H2O <=> Tetrahydrofolate + 2-Dehydropantoate (R01226, EC 2.1.2.11). Catalysed by 3-methyl-2-oxobutanoate hydroxymethyltransferase: panB (CA12_29770).
3) 2-Dehydropantoate <=> (R)-Pantoate. Reaction R02472. No gene is listed for this step.
4) New starting compound: L-Aspartate <=> beta-Alanine. L-Aspartate <=> beta-Alanine + CO2 (R00489, EC 4.1.1.11). Catalysed by aspartate 1-decarboxylase: panD (CA12_23530).
5) (R)-Pantoate + beta-Alanine <=> Pantothenate. ATP + (R)-Pantoate + beta-Alanine <=> AMP + Diphosphate + Pantothenate (R02473, EC 6.3.2.1). Catalysed by pantoate--beta-alanine ligase: panC (CA12_40230).

## Reaction sequence 57
1) Chorismate <=> Prephenate (R01715, EC 5.4.99.5). Catalysed by chorismate mutase: aroH (CA12_36810); chorismate mutase / prephenate dehydratase: pheA (CA12_39870).
2) Prephenate <=> Phenylpyruvate. Prephenate <=> Phenylpyruvate + H2O + CO2 (R01373, EC 4.2.1.51). Catalysed by chorismate mutase / prephenate dehydratase: pheA.
3) Phenylpyruvate <=> L-Phenylalanine. L-Phenylalanine + 2-Oxoglutarate <=> Phenylpyruvate + L-Glutamate (R00694, EC 2.6.1.1, 2.6.1.9). Catalysed by aspartate aminotransferase: CA12_04330, CA12_31290; histidinol-phosphate aminotransferase: hisC.

## Reaction sequence 58
1) Dimethylallyl diphosphate + Isopentenyl diphosphate <=> Geranyl diphosphate. Dimethylallyl diphosphate + Isopentenyl diphosphate <=> Diphosphate + Geranyl diphosphate (R01658, EC 2.5.1.1). Catalysed by geranylgeranyl diphosphate synthase, type II: CA12_41890.
2) Geranyl diphosphate + Isopentenyl diphosphate <=> trans,trans-Farnesyl diphosphate. Geranyl diphosphate + Isopentenyl diphosphate <=> Diphosphate + trans,trans-Farnesyl diphosphate (R02003, EC 2.5.1.10). Catalysed by geranylgeranyl diphosphate synthase, type II: CA12_41890.
3) trans,trans-Farnesyl diphosphate + Isopentenyl diphosphate <=> Geranylgeranyl diphosphate. trans,trans-Farnesyl diphosphate + Isopentenyl diphosphate <=> Diphosphate + Geranylgeranyl diphosphate (R02061, EC 2.5.1.29). Catalysed by geranylgeranyl diphosphate synthase, type II: CA12_41890.

## Reaction sequence 59 (genes listed for only part of it)
1) L-Methionine <=> S-Adenosyl-L-methionine. Orthophosphate + Diphosphate + S-Adenosyl-L-methionine <=> ATP + L-Methionine + H2O (R00177, EC 2.5.1.6). Catalysed by S-adenosylmethionine synthetase: metK (CA12_42140).
2) S-Adenosyl-L-methionine <=> S-Adenosyl-L-homocysteine. S-Adenosyl-L-methionine + DNA cytosine <=> S-Adenosyl-L-homocysteine + 5-Methylcytosine in DNA (R04858, EC 2.1.1.37). Catalysed by DNA (cytosine-5)-methyltransferase 1: hhaIM (CA12_12180).
3) S-Adenosyl-L-homocysteine <=> L-Homocysteine. S-Adenosyl-L-homocysteine + H2O <=> Adenosine + L-Homocysteine (R00192, EC 3.13.2.1). Catalysed by adenosylhomocysteinase: CA12_01460.
4) L-Serine + L-Homocysteine <=> L-Cystathionine. Reaction R01290. No gene is listed for this step.

## Reaction sequence 60 (genes listed for only part of it)
1) D-Ribulose 5-phosphate <=> D-Arabinose 5-phosphate. D-Arabinose 5-phosphate <=> D-Ribulose 5-phosphate (R01530, EC 5.3.1.13). Catalysed by arabinose-5-phosphate isomerase: kdsD (CA12_05910).
2) D-Arabinose 5-phosphate <=> 3-Deoxy-D-manno-octulosonate 8-phosphate. 3-Deoxy-D-manno-octulosonate 8-phosphate + Orthophosphate <=> Phosphoenolpyruvate + D-Arabinose 5-phosphate + H2O (R03254, EC 2.5.1.55). Catalysed by 2-dehydro-3-deoxyphosphooctonate aldolase (KDO 8-P synthase): kdsA (CA12_15270).
3) 3-Deoxy-D-manno-octulosonate 8-phosphate <=> 3-Deoxy-D-manno-octulosonate. Reaction R03350. No gene is listed for this step.
4) 3-Deoxy-D-manno-octulosonate <=> CMP-3-deoxy-D-manno-octulosonate. CTP + 3-Deoxy-D-manno-octulosonate <=> Diphosphate + CMP-3-deoxy-D-manno-octulosonate (R03351, EC 2.7.7.38). Catalysed by 3-deoxy-manno-octulosonate cytidylyltransferase (CMP-KDO synthetase): kpsU (CA12_22300).

## Reaction sequence 61 (genes listed for only part of it)
1) Tetrahydrofolate <=> 5,10-Methylenetetrahydrofolate. 5,10-Methylenetetrahydrofolate + Glycine + H2O <=> Tetrahydrofolate + L-Serine (R00945, EC 2.1.2.1). Catalysed by glycine hydroxymethyltransferase: glyA (CA12_40090).
2) 5,10-Methylenetetrahydrofolate <=> 5,10-Methenyltetrahydrofolate. 5,10-Methylenetetrahydrofolate + NADP+ <=> 5,10-Methenyltetrahydrofolate + NADPH (R01220, EC 1.5.1.5). Catalysed by methylenetetrahydrofolate/methylenetetrahydromethanopterin dehydrogenase (NADP+): mtdA (CA12_34250); methylenetetrahydrofolate dehydrogenase (NADP+) / methenyltetrahydrofolate cyclohydrolase: folD (CA12_17050).
3) 5,10-Methenyltetrahydrofolate <=> 10-Formyltetrahydrofolate. 5,10-Methenyltetrahydrofolate + H2O <=> 10-Formyltetrahydrofolate + H+ (R01655, EC 3.5.4.9). Catalysed by methylenetetrahydrofolate dehydrogenase (NADP+) / methenyltetrahydrofolate cyclohydrolase: folD.
4) 10-Formyltetrahydrofolate <=> Tetrahydrofolate. Reaction R00943. No gene is listed for this step.

## Reaction sequence 62 (genes listed for only part of it)
1) Pyruvate <=> (R)-2-Methylmalate. Reaction R07399. No gene is listed for this step.
2) (R)-2-Methylmalate <=> 2-Methylmaleate. (R)-2-Methylmalate <=> 2-Methylmaleate + H2O (R03896, EC 4.2.1.35). Catalysed by 3-isopropylmalate/(R)-2-methylmalate dehydratase large subunit: leuC; 3-isopropylmalate/(R)-2-methylmalate dehydratase small subunit: leuD1.
3) 2-Methylmaleate <=> D-erythro-3-Methylmalate. 2-Methylmaleate + H2O <=> D-erythro-3-Methylmalate (R03898, EC 4.2.1.35). Catalysed by 3-isopropylmalate/(R)-2-methylmalate dehydratase large subunit: leuC; 3-isopropylmalate/(R)-2-methylmalate dehydratase small subunit: leuD1.
4) D-erythro-3-Methylmalate <=> 2-Oxobutanoate. 2-Oxobutanoate + CO2 + NADH + H+ <=> D-erythro-3-Methylmalate + NAD+ (R00994, EC 1.1.1.85). Catalysed by 3-isopropylmalate dehydrogenase: leuB.

## Reaction sequence 63 (genes listed for only part of it)
1) D-Galactose <=> alpha-D-Galactose (R10619, EC 5.1.3.3). Catalysed by aldose 1-epimerase: galM (CA12_18730), mro (CA12_41590).
2) alpha-D-Galactose <=> alpha-D-Galactose 1-phosphate. Reaction R01092. No gene is listed for this step.
3) alpha-D-Galactose 1-phosphate + UDP-glucose <=> UDP-alpha-D-galactose + D-Glucose 1-phosphate. UDP-glucose + alpha-D-Galactose 1-phosphate <=> D-Glucose 1-phosphate + UDP-alpha-D-galactose (R00955, EC 2.7.7.12). Catalysed by UDPglucose--hexose-1-phosphate uridylyltransferase: galT (CA12_01110).
4) UDP-alpha-D-galactose <=> UDP-glucose. UDP-glucose <=> UDP-alpha-D-galactose (R00291, EC 5.1.3.2). Catalysed by UDP-glucose 4-epimerase: strE (CA12_22130), CA12_22360.

## Reaction sequence 64 (genes listed for only part of it)
1) Hydroxyproline <=> cis-4-Hydroxy-D-proline (R03296, EC 5.1.1.8). Catalysed by 4-hydroxyproline epimerase: CA12_12710.
2) cis-4-Hydroxy-D-proline <=> 1-Pyrroline-4-hydroxy-2-carboxylate. Reaction R11428. No gene is listed for this step.
3) 1-Pyrroline-4-hydroxy-2-carboxylate <=> 2,5-Dioxopentanoate. 1-Pyrroline-4-hydroxy-2-carboxylate + H2O <=> 2,5-Dioxopentanoate + Ammonia (R02280, EC 3.5.4.22). Catalysed by 1-pyrroline-4-hydroxy-2-carboxylate deaminase: dapA_2 (CA12_24060).
4) 2,5-Dioxopentanoate <=> 2-Oxoglutarate. 2,5-Dioxopentanoate + NADP+ + H2O <=> 2-Oxoglutarate + NADPH + H+ (R00264, EC 1.2.1.26, 1.2.1.3). Catalysed by aldehyde dehydrogenase (NAD+): puuC (CA12_08790); 2,5-dioxopentanoate dehydrogenase: aldH (CA12_29670).

## Reaction sequence 65 (genes listed for only part of it)
1) GMP <=> Guanosine. GMP + H2O <=> Guanosine + Orthophosphate (R01227, EC 3.1.3.5). Catalysed by 5'/3'-nucleotidase: surE_1, surE_2.
2) Guanosine <=> Guanine. Guanosine + Orthophosphate <=> Guanine + alpha-D-Ribose 1-phosphate (R02147, EC 2.4.2.1). Catalysed by purine-nucleoside phosphorylase: punA.
3) Guanine <=> Xanthine. Reaction R01676. No gene is listed for this step.
4) Xanthine <=> Urate. Reaction R02103 (pucA, xdhA, hcrB, coxS), as in step 7 of reaction sequence 51.

## Reaction sequence 66 (genes listed for only part of it)
1) D-Glyceraldehyde 3-phosphate <=> (5-Formylfuran-3-yl)methyl phosphate. (5-Formylfuran-3-yl)methyl phosphate + Orthophosphate + 2 H2O <=> 2 D-Glyceraldehyde 3-phosphate (R10935, EC 4.2.3.153). Catalysed by (5-formylfuran-3-yl)methyl phosphate synthase: CA12_16630.
2) (5-Formylfuran-3-yl)methyl phosphate <=> [5-(Aminomethyl)furan-3-yl]methyl phosphate. Reaction R11038. No gene is listed for this step.
3) [5-(Aminomethyl)furan-3-yl]methyl phosphate <=> [5-(Aminomethyl)furan-3-yl]methyl diphosphate. Reaction R11039. No gene is listed for this step.
4) New starting compound: L-Tyrosine <=> Tyramine. Reaction R00736. No gene is listed for this step.
5) Tyramine <=> gamma-Glutamyltyramine. ATP + Tyramine + L-Glutamate <=> ADP + Orthophosphate + gamma-Glutamyltyramine (R10902, EC 6.3.4.24). Catalysed by tyramine---L-glutamate ligase: CA12_13940.
6) [5-(Aminomethyl)furan-3-yl]methyl diphosphate + gamma-Glutamyltyramine <=> (4-{4-[2-(gamma-L-Glutamylamino)ethyl]phenoxymethyl}furan-2-yl)methanamine. [5-(Aminomethyl)furan-3-yl]methyl diphosphate + gamma-Glutamyltyramine <=> (4-{4-[2-(gamma-L-Glutamylamino)ethyl]phenoxymethyl}furan-2-yl)methanamine + Diphosphate (R11040, EC 2.5.1.131). Catalysed by (4-(4-[2-(gamma-L-glutamylamino)ethyl]phenoxymethyl)furan-2-yl)methanamine synthase: CA12_13930.

## Reaction sequence 67 (genes listed for only part of it)
1) D-Glucose 1-phosphate <=> CDP-glucose. CTP + D-Glucose 1-phosphate <=> Diphosphate + CDP-glucose (R00956, EC 2.7.7.33). Catalysed by glucose-1-phosphate cytidylyltransferase: rfbF (CA12_02100).
2) CDP-glucose <=> CDP-4-dehydro-6-deoxy-D-glucose. CDP-glucose <=> CDP-4-dehydro-6-deoxy-D-glucose + H2O (R02426, EC 4.2.1.45). Catalysed by CDP-glucose 4,6-dehydratase: rfbG (CA12_02060).
3) CDP-4-dehydro-6-deoxy-D-glucose <=> CDP-4-dehydro-3,6-dideoxy-D-glucose. Reaction R03391 or R03392. No gene is listed for this step.
4) CDP-4-dehydro-3,6-dideoxy-D-glucose <=> CDP-3,6-dideoxy-D-glucose. Reaction R04265. No gene is listed for this step.
5) CDP-3,6-dideoxy-D-glucose <=> CDP-3,6-dideoxy-D-mannose (R04266, EC 5.1.3.10). Catalysed by CDP-paratose 2-epimerase: rfbE (CA12_07740).

## Reaction sequence 68 (genes listed for only part of it)
1) Sedoheptulose 7-phosphate <=> D-glycero-alpha-D-manno-Heptose 7-phosphate (R09769, EC 5.3.1.28). Catalysed by D-sedoheptulose 7-phosphate isomerase: gmhA1 (CA12_35250).
2) D-glycero-alpha-D-manno-Heptose 7-phosphate <=> D-glycero-alpha-D-manno-Heptose 1,7-bisphosphate. D-glycero-alpha-D-manno-Heptose 7-phosphate + ATP <=> D-glycero-alpha-D-manno-Heptose 1,7-bisphosphate + ADP (R09770, EC 2.7.1.168). Catalysed by D-glycero-alpha-D-manno-heptose-7-phosphate kinase: hddA (CA12_42420).
3) D-glycero-alpha-D-manno-Heptose 1,7-bisphosphate <=> D-glycero-alpha-D-manno-Heptose 1-phosphate. Reaction R09771. No gene is listed for this step.
4) D-glycero-alpha-D-manno-Heptose 1-phosphate <=> GDP-D-glycero-alpha-D-manno-heptose. Reaction R09772. No gene is listed for this step.

## Further reactions
- 2-Oxoglutarate <=> L-Glutamate. L-Glutamate + NADP+ + H2O <=> 2-Oxoglutarate + Ammonia + NADPH + H+ (R00248, EC 1.4.1.13, 1.4.1.3). Catalysed by glutamate dehydrogenase (NAD(P)+): gdhA (CA12_41850); glutamate synthase (NADPH) small chain: gltB_2 (CA12_37820).
- D-Erythrose 4-phosphate + Glycerone phosphate <=> Sedoheptulose 1,7-bisphosphate. Sedoheptulose 1,7-bisphosphate <=> Glycerone phosphate + D-Erythrose 4-phosphate (R01829, EC 4.1.2.13). Catalysed by fructose-bisphosphate aldolase, class II: fba.
- 5'-Methylthioadenosine <=> 5-Methylthio-D-ribose. 5'-Methylthioadenosine + H2O <=> Adenine + 5-Methylthio-D-ribose (R01401, EC 3.2.2.9). Catalysed by adenosylhomocysteine nucleosidase: mtnN (CA12_14590).
- S-Methyl-5-thio-D-ribose 1-phosphate <=> S-Methyl-5-thio-D-ribulose 1-phosphate (R04420, EC 5.3.1.23). Catalysed by methylthioribose-1-phosphate isomerase: mtnA (CA12_43490).
- Uroporphyrinogen III <=> Precorrin 2. 2 S-Adenosyl-L-methionine + Uroporphyrinogen III <=> 2 S-Adenosyl-L-homocysteine + Precorrin 2 (R03194, EC 2.1.1.107). Catalysed by uroporphyrinogen III methyltransferase / synthase: nasF.
- trans-Anhydromevalonate 5-phosphate <=> Isopentenyl phosphate. trans-Anhydromevalonate 5-phosphate <=> Isopentenyl phosphate + CO2 (R12895, EC 4.1.1.126). Catalysed by flavin prenyltransferase: CA12_43370.
- L-2-Aminoadipate <=> 2-Oxoadipate. L-2-Aminoadipate + 2-Oxoglutarate <=> 2-Oxoadipate + L-Glutamate (R01939, EC 2.6.1.39). Catalysed by 2-aminoadipate transaminase: lysN (CA12_32230).
- Hydroxypyruvate <=> D-Glycerate. D-Glycerate + NAD+ <=> Hydroxypyruvate + NADH + H+ (R01388, EC 1.1.1.26). Catalysed by glyoxylate reductase: tkrA (CA12_34380).
- D-Glycerate <=> 2-Phospho-D-glycerate. D-Glycerate + ATP <=> 2-Phospho-D-glycerate + ADP (R08572, EC 2.7.1.165). Catalysed by glycerate 2-kinase: ttuD (CA12_34000).
- Glyoxylate + L-Glutamate <=> 2-Oxoglutarate + Glycine. Glycine + 2-Oxoglutarate <=> Glyoxylate + L-Glutamate (R00372, EC 2.6.1.-). Catalysed by 2-aminoadipate transaminase: lysN.
- Glyoxylate <=> Glycine. L-Alanine + Glyoxylate <=> Pyruvate + Glycine (R00369, EC 2.6.1.-). Catalysed by 2-aminoadipate transaminase: lysN.
- D-Ribulose 1-phosphate <=> Glycerone phosphate. D-Ribulose 1-phosphate <=> Glycerone phosphate + Glycolaldehyde (R12696, EC 4.1.2.17). Catalysed by L-fuculose-phosphate aldolase: mtnB (CA12_24390).
- Demethylmenaquinol <=> Menaquinol. Demethylmenaquinol + S-Adenosyl-L-methionine <=> Menaquinol + S-Adenosyl-L-homocysteine (R09736, EC 2.1.1.163). Catalysed by demethylmenaquinone methyltransferase / 2-methoxy-6-polyprenyl-1,4-benzoquinol methylase: ubiE_5 (CA12_43380).
- 4-Hydroxybenzoate + all-trans-Polyprenyl diphosphate <=> 4-Hydroxy-3-polyprenylbenzoate. all-trans-Polyprenyl diphosphate + 4-Hydroxybenzoate <=> 4-Hydroxy-3-polyprenylbenzoate + Diphosphate (R05000, EC 2.5.1.39). Catalysed by 4-hydroxybenzoate polyprenyltransferase: ubiA (CA12_10090).
- 4-Hydroxy-3-polyprenylbenzoate <=> 2-Polyprenylphenol. 2-Polyprenylphenol + CO2 <=> 4-Hydroxy-3-polyprenylbenzoate (R04985, EC 4.1.1.98). Catalysed by 4-hydroxy-3-polyprenylbenzoate decarboxylase: CA12_39350; flavin prenyltransferase: CA12_43370.
- 2-Methoxy-6-all-trans-polyprenyl-1,4-benzoquinol <=> 5-Methoxy-2-methyl-3-(all-trans-polyprenyl)benzene-1,4-diol. S-Adenosyl-L-methionine + 2-Methoxy-6-all-trans-polyprenyl-1,4-benzoquinol <=> S-Adenosyl-L-homocysteine + 5-Methoxy-2-methyl-3-(all-trans-polyprenyl)benzene-1,4-diol (R09737, EC 2.1.1.201). Catalysed by demethylmenaquinone methyltransferase / 2-methoxy-6-polyprenyl-1,4-benzoquinol methylase: ubiE_5.
- Xylitol <=> D-Xylulose. Xylitol + NAD+ <=> D-Xylulose + NADH + H+ (R01896, EC 1.1.1.14). Catalysed by L-iditol 2-dehydrogenase: gutB (CA12_13160).
- D-Xylulose <=> D-Xylulose 5-phosphate. ATP + D-Xylulose <=> ADP + D-Xylulose 5-phosphate (R01639, EC 2.7.1.17). Catalysed by xylulokinase: xylB (CA12_12480).
- N-Succinyl-2-L-amino-6-oxoheptanedioate <=> N-Succinyl-LL-2,6-diaminoheptanedioate. N-Succinyl-LL-2,6-diaminoheptanedioate + 2-Oxoglutarate <=> N-Succinyl-2-L-amino-6-oxoheptanedioate + L-Glutamate (R04475, EC 2.6.1.17). Catalysed by acetylornithine/N-succinyldiaminopimelate aminotransferase: argD.
- Cob(II)yrinate a,c diamide <=> Adenosyl cobyrinate a,c diamide. 2 ATP + 2 Cob(II)yrinate a,c diamide + [Reduced NADPH---hemoprotein reductase] <=> 2 Triphosphate + 2 Adenosyl cobyrinate a,c diamide + [Oxidized NADPH---hemoprotein reductase] (R12184, EC 2.5.1.17). Catalysed by cob(I)alamin adenosyltransferase: CA12_18720.
- Tetracycline <=> Chlortetracycline. Tetracycline + FADH2 + Cl- + Oxygen + H+ <=> Chlortetracycline + FAD + 2 H2O (R11478, EC 1.14.19.49). Catalysed by tetracycline 7-halogenase / FADH2 O2-dependent halogenase: CA12_04690.
- Phenylacetic acid <=> Phenylacetyl-CoA. ATP + Phenylacetic acid + CoA <=> AMP + Diphosphate + Phenylacetyl-CoA (R02539, EC 6.2.1.30). Catalysed by phenylacetate-CoA ligase: paaK (CA12_36040).
- L-Leucine <=> 4-Methyl-2-oxopentanoate. L-Leucine + 2-Oxoglutarate <=> 4-Methyl-2-oxopentanoate + L-Glutamate (R01090, EC 2.6.1.42). Catalysed by branched-chain amino acid aminotransferase: dat, ilvE.
- GDP-mannose <=> GDP-L-galactose (R00889, EC 5.1.3.18). Catalysed by GDP-D-mannose 3', 5'-epimerase: chmD.
- Isopenicillin N <=> Penicillin N (R04147, EC 5.1.1.17). Catalysed by isopenicillin-N epimerase: cefD (CA12_17910).
- Oxaloacetate <=> L-Aspartate. L-Aspartate + 2-Oxoglutarate <=> Oxaloacetate + L-Glutamate (R00355, EC 2.6.1.1). Catalysed by aspartate aminotransferase: CA12_04330, CA12_31290.
- Formylmethanofuran <=> 5-Formyl-5,6,7,8-tetrahydromethanopterin. Formylmethanofuran + 5,6,7,8-Tetrahydromethanopterin <=> Methanofuran + 5-Formyl-5,6,7,8-tetrahydromethanopterin (R03390, EC 2.3.1.101). Catalysed by formylmethanofuran--tetrahydromethanopterin N-formyltransferase: fhcD (CA12_24050).
- 5-Formyl-5,6,7,8-tetrahydromethanopterin <=> 5,10-Methenyltetrahydromethanopterin. 5,10-Methenyltetrahydromethanopterin + H2O <=> 5-Formyl-5,6,7,8-tetrahydromethanopterin + H+ (R03464, EC 3.5.4.27). Catalysed by methenyltetrahydromethanopterin cyclohydrolase: mch (CA12_34930).
- N-Acetyl-L-citrulline <=> L-Citrulline. N-Acetyl-L-citrulline + H2O <=> Acetate + L-Citrulline (R09107, EC 3.5.1.16). Catalysed by acetylornithine deacetylase: argE.
- Anthraniloyl-CoA <=> 2-Methylquinolin-4-ol. Anthraniloyl-CoA + 2 Malonyl-CoA <=> 2-Methylquinolin-4-ol + 3 CO2 + 3 CoA (R12049, EC 2.3.1.-). Catalysed by acyl carrier protein: acpP_2 (CA12_41140).
- Indoleglycerol phosphate <=> Indole. Indoleglycerol phosphate <=> Indole + D-Glyceraldehyde 3-phosphate (R02340, EC 4.2.1.20). Catalysed by tryptophan synthase alpha chain: trpA; tryptophan synthase beta chain: trpB.
- Acetate <=> Acetyl-CoA. ATP + Acetate + CoA <=> AMP + Diphosphate + Acetyl-CoA (R00235, EC 6.2.1.1). Catalysed by acetyl-CoA synthetase: acsA (CA12_16060).
- L-Gulonate <=> L-Gulono-1,4-lactone. L-Gulono-1,4-lactone + H2O <=> L-Gulonate (R02933, EC 3.1.1.17). Catalysed by gluconolactonase: gnl (CA12_03600).
- 5,10-Methylenetetrahydrofolate <=> 5-Methyltetrahydrofolate. 5-Methyltetrahydrofolate + NAD+ <=> 5,10-Methylenetetrahydrofolate + NADH + H+ (R07168, EC 1.5.1.54). Catalysed by methylenetetrahydrofolate reductase (NADH): metF (CA12_01450).
- 2-Oxo-3-hydroxy-4-phosphobutanoate <=> O-Phospho-4-hydroxy-L-threonine. O-Phospho-4-hydroxy-L-threonine + 2-Oxoglutarate <=> 2-Oxo-3-hydroxy-4-phosphobutanoate + L-Glutamate (R05085, EC 2.6.1.52). Catalysed by phosphoserine aminotransferase: serC.
- 3-Amino-2-oxopropyl phosphate <=> Pyridoxine phosphate. 3-Amino-2-oxopropyl phosphate + 1-Deoxy-D-xylulose 5-phosphate <=> Pyridoxine phosphate + Orthophosphate + 2 H2O (R05838, EC 2.6.99.2). Catalysed by pyridoxine 5-phosphate synthase: pdxJ (CA12_08830).
- Pyridoxine phosphate <=> Pyridoxal phosphate. Pyridoxine phosphate + Oxygen <=> Hydrogen peroxide + Pyridoxal phosphate (R00278, EC 1.4.3.5). Catalysed by pyridoxamine 5'-phosphate oxidase: CA12_05340.
- Thiamin monophosphate <=> Thiamine. Thiamin monophosphate + H2O <=> Thiamine + Orthophosphate (R02135, EC 3.1.3.100). Catalysed by ribosome biogenesis GTPase / thiamine phosphate phosphatase: rsgA (CA12_35870).
- UDP-N-acetyl-alpha-D-glucosamine <=> UDP-2-acetamido-2,6-dideoxy-beta-L-arabino-hexos-4-ulose. UDP-N-acetyl-alpha-D-glucosamine <=> UDP-2-acetamido-2,6-dideoxy-beta-L-arabino-hexos-4-ulose + H2O (R09697, EC 4.2.1.115). Catalysed by UDP-N-acetylglucosamine 4,6-dehydratase: pseB (CA12_16360).
- 2-trans,6-trans-Farnesal <=> Farnesoic acid. 2-trans,6-trans-Farnesal + NAD+ + H2O <=> Farnesoic acid + NADH + H+ (R08146, EC 1.2.1.3). Catalysed by aldehyde dehydrogenase (NAD+): puuC.
- S-Adenosyl-L-homocysteine <=> S-Ribosyl-L-homocysteine. S-Adenosyl-L-homocysteine + H2O <=> S-Ribosyl-L-homocysteine + Adenine (R00194, EC 3.2.2.9). Catalysed by adenosylhomocysteine nucleosidase: mtnN.
- 7,8-Dihydroneopterin 3'-triphosphate <=> 6-Pyruvoyltetrahydropterin. 7,8-Dihydroneopterin 3'-triphosphate <=> 6-Pyruvoyltetrahydropterin + Triphosphate (R04286, EC 4.2.3.12). Catalysed by 6-pyruvoyltetrahydropterin/6-carboxytetrahydropterin synthase: CA12_29430.
- Ammonia <=> L-Glutamine. ATP + L-Glutamate + Ammonia <=> ADP + Orthophosphate + L-Glutamine (R00253, EC 6.3.1.2). Catalysed by glutamine synthetase: glnA_1 (CA12_21920), glnA_2 (CA12_42290).
- 2,4-Bis(acetamido)-2,4,6-trideoxy-beta-L-altropyranose <=> Pseudaminic acid. 2,4-Bis(acetamido)-2,4,6-trideoxy-beta-L-altropyranose + Phosphoenolpyruvate + H2O <=> Pseudaminic acid + Orthophosphate (R09841, EC 2.5.1.97). Catalysed by pseudaminic acid synthase: pseI (CA12_16400).
- (2R)-O-Phospho-3-sulfolactate <=> (2R)-3-Sulfolactate. (2R)-O-Phospho-3-sulfolactate + H2O <=> (2R)-3-Sulfolactate + Orthophosphate (R05789, EC 3.1.3.71). Catalysed by 2-phosphosulfolactate phosphatase: comB (CA12_21590).
- (2R)-3-Sulfolactate <=> 3-Sulfopyruvate. (2R)-3-Sulfolactate + NAD+ <=> 3-Sulfopyruvate + NADH + H+ (R07136, EC 1.1.1.37). Catalysed by malate dehydrogenase: mdh.
- D-Glucuronate <=> D-Fructuronate (R01482, EC 5.3.1.12). Catalysed by glucuronate isomerase: CA12_36490.
- Sedoheptulose 7-phosphate <=> D-glycero-beta-D-manno-Heptose 7-phosphate (R05645, EC 5.3.1.28). Catalysed by D-sedoheptulose 7-phosphate isomerase: gmhA1.
- L-Tyrosine <=> 3-(4-Hydroxyphenyl)pyruvate. L-Tyrosine + 2-Oxoglutarate <=> 3-(4-Hydroxyphenyl)pyruvate + L-Glutamate (R00734, EC 2.6.1.1, 2.6.1.9). Catalysed by aspartate aminotransferase: CA12_04330, CA12_31290; histidinol-phosphate aminotransferase: hisC.
- O-Phospho-L-homoserine <=> L-Threonine. O-Phospho-L-homoserine + H2O <=> L-Threonine + Orthophosphate (R01466, EC 4.2.3.1). Catalysed by threonine synthase: thrC (CA12_06030).
- L-Xylulose 5-phosphate <=> L-Ribulose 5-phosphate. L-Ribulose 5-phosphate <=> L-Xylulose 5-phosphate (R03244, EC 5.1.3.22). Catalysed by L-ribulose-5-phosphate 3-epimerase: CA12_33700.
- D-Galacturonate <=> D-Tagaturonate (R01983, EC 5.3.1.12). Catalysed by glucuronate isomerase: CA12_36490.
- L-Serine <=> Pyruvate. L-Serine <=> Pyruvate + Ammonia (R00220, EC 4.3.1.17). Catalysed by L-serine dehydratase: tdcG (CA12_31220).
- 3-Aminopropanal <=> beta-Alanine. 3-Aminopropanal + NAD+ + H2O <=> beta-Alanine + NADH + H+ (R00904, EC 1.2.1.3). Catalysed by aldehyde dehydrogenase (NAD+): puuC.
- 8-Amino-7-(carboxyamino)nonanoate <=> Dethiobiotin. 8-Amino-7-(carboxyamino)nonanoate + ATP <=> Dethiobiotin + ADP + Orthophosphate (R12934, EC 6.3.3.3). Catalysed by dethiobiotin synthetase: bioD.
- L-Glutamate + L-Cysteine <=> gamma-L-Glutamyl-L-cysteine. ATP + L-Glutamate + L-Cysteine <=> ADP + Orthophosphate + gamma-L-Glutamyl-L-cysteine (R00894, EC 6.3.2.2). Catalysed by glutamate---cysteine ligase / carboxylate-amine ligase: ybdK (CA12_07590).
- L-Histidine <=> Hercynine. L-Histidine + 3 S-Adenosyl-L-methionine + H+ <=> Hercynine + 3 S-Adenosyl-L-homocysteine (R01169, EC 2.1.1.44). Catalysed by L-histidine Nalpha-methyltransferase: egtD (CA12_29440).
- UDP-N-acetyl-alpha-D-glucosamine <=> UDP-N-acetyl-2-amino-2-deoxy-D-glucuronate. UDP-N-acetyl-alpha-D-glucosamine + 2 NAD+ + H2O <=> UDP-N-acetyl-2-amino-2-deoxy-D-glucuronate + 2 NADH + 2 H+ (R00421, EC 1.1.1.136). Catalysed by UDP-N-acetyl-D-glucosamine dehydrogenase: wbpA_1 (CA12_02960), wbpA_2 (CA12_07480).
- UDP-N-acetyl-2-amino-2-deoxy-D-glucuronate <=> UDP-2-acetamido-2-deoxy-alpha-D-ribo-hex-3-uluronate. UDP-N-acetyl-2-amino-2-deoxy-D-glucuronate + NAD+ <=> UDP-2-acetamido-2-deoxy-alpha-D-ribo-hex-3-uluronate + NADH + H+ (R10140, EC 1.1.1.335). Catalysed by UDP-N-acetyl-2-amino-2-deoxyglucuronate dehydrogenase: afr_4 (CA12_39650).
- Decaprenol phosphate + UDP-N-acetyl-D-glucosamine <=> GlcNAc-pyrophosphoryldecaprenol. UDP-N-acetyl-D-glucosamine + Decaprenol phosphate <=> UMP + GlcNAc-pyrophosphoryldecaprenol (R12075, EC 2.7.8.35). Catalysed by UDP-GlcNAc:undecaprenyl-phosphate/decaprenyl-phosphate GlcNAc-1-phosphate transferase: CA12_09210, CA12_40650.
- N-Acetyl-alpha-D-galactosamine 1-phosphate <=> UDP-N-acetyl-D-galactosamine. UTP + N-Acetyl-alpha-D-galactosamine 1-phosphate <=> Diphosphate + UDP-N-acetyl-D-galactosamine (R10183, EC 2.7.7.83). Catalysed by UDP-N-acetylglucosamine/UDP-N-acetylgalactosamine diphosphorylase: CA12_25760.
- 1D-myo-Inositol 3-phosphate <=> myo-Inositol. 1D-myo-Inositol 3-phosphate + H2O <=> myo-Inositol + Orthophosphate (R01187, EC 3.1.3.25). Catalysed by myo-inositol-1(or 4)-monophosphatase: suhB (CA12_34370), CA12_34920.
- N4-Acetylaminobutanal <=> 4-Acetamidobutanoate. N4-Acetylaminobutanal + NAD+ + H2O <=> 4-Acetamidobutanoate + NADH + H+ (R05050, EC 1.2.1.3). Catalysed by aldehyde dehydrogenase (NAD+): puuC.
- 1-Acyl-sn-glycerol 3-phosphate <=> Phosphatidate. Phosphatidate + CoA <=> 1-Acyl-sn-glycerol 3-phosphate + Acyl-CoA (R02241, EC 2.3.1.51). Catalysed by 1-acyl-sn-glycerol-3-phosphate acyltransferase: plsC_1 (CA12_00520), plsC_2 (CA12_34640).
- Monodechloroaminopyrrolnitrin <=> Aminopyrrolnitrin. Monodechloroaminopyrrolnitrin + FADH2 + Cl- + Oxygen + H+ <=> Aminopyrrolnitrin + FAD + 2 H2O (R11106, EC 1.14.19.-). Catalysed by tetracycline 7-halogenase / FADH2 O2-dependent halogenase: CA12_04690.
- (S)-1-Pyrroline-5-carboxylate <=> L-Proline. L-Proline + NAD+ <=> (S)-1-Pyrroline-5-carboxylate + NADH + H+ (R01248, EC 1.5.1.2). Catalysed by pyrroline-5-carboxylate reductase: proC.
- 4-Amino-5-hydroxymethyl-2-methylpyrimidine diphosphate + 4-Methyl-5-(2-phosphooxyethyl)thiazole <=> Thiamin monophosphate. 4-Amino-5-hydroxymethyl-2-methylpyrimidine diphosphate + 4-Methyl-5-(2-phosphooxyethyl)thiazole <=> Diphosphate + Thiamin monophosphate (R03223, EC 2.5.1.3). Catalysed by thiamine-phosphate pyrophosphorylase: thiE.
- alpha-D-Glucose 6-phosphate <=> D-Glucose 1-phosphate. D-Glucose 1-phosphate <=> alpha-D-Glucose 6-phosphate (R00959, EC 5.4.2.2). Catalysed by phosphoglucomutase: pgcA (CA12_38780).
- L-Arogenate <=> L-Phenylalanine. L-Arogenate <=> L-Phenylalanine + H2O + CO2 (R00691, EC 4.2.1.51). Catalysed by chorismate mutase / prephenate dehydratase: pheA.
- UDP-glucuronate <=> UDP-D-xylose. UDP-glucuronate <=> UDP-D-xylose + CO2 (R01384, EC 4.1.1.35). Catalysed by UDP-glucuronate decarboxylase: CA12_12630.
- Nitrite <=> Ammonia. Ammonia + 2 H2O + 6 Oxidized ferredoxin <=> Nitrite + 6 Reduced ferredoxin + 6 H+ (R00790, EC 1.7.7.1). Catalysed by ferredoxin-nitrite reductase: sir_2 (CA12_37280).
- Starch <=> D-Glucose 1-phosphate. Starch + Orthophosphate <=> Amylose + D-Glucose 1-phosphate (R02111, EC 2.4.1.1). Catalysed by 4-alpha-glucanotransferase: amyA (CA12_05620).
- D-Glucose 1-phosphate <=> D-Glucose 6-phosphate (R08639, EC 5.4.2.2). Catalysed by phosphoglucomutase: pgcA.
- Ubiquinone + NADH + H+ => Ubiquinol + NAD+. Ubiquinone + NADH + H+ + 4 H+ <=> Ubiquinol + NAD+ + 4 H+ (R11945, EC 7.1.1.2). Catalysed by NADH-quinone oxidoreductase subunit A: ndhC (CA12_39200); NADH-quinone oxidoreductase subunit B: nqo6 (CA12_36610); NADH-quinone oxidoreductase subunit C: ndhJ (CA12_39210); NADH-quinone oxidoreductase subunit D: nqo4 (CA12_39220); NADH-quinone oxidoreductase subunit I: ndhI (CA12_39180); NADH-quinone oxidoreductase subunit J: CA12_22780; NADH-quinone oxidoreductase subunit K: nuoK (CA12_22770); NADH-quinone oxidoreductase subunit L: nuoL (CA12_22760); NADH-quinone oxidoreductase subunit M: nuoM (CA12_22750); NAD(P)H-quinone oxidoreductase subunit 1: nqo8 (CA12_22790); NAD(P)H-quinone oxidoreductase subunit 2: nuoN (CA12_22740).
- D-Ribose 5-phosphate <=> 5-Phospho-alpha-D-ribose 1-diphosphate. ATP + D-Ribose 5-phosphate <=> AMP + 5-Phospho-alpha-D-ribose 1-diphosphate (R01049, EC 2.7.6.1). Catalysed by ribose-phosphate pyrophosphokinase: prs (CA12_20040).
- Thiosulfate <=> Sulfate. Thiosulfate + 5 H2O + 8 Ferricytochrome c <=> 2 Sulfate + 8 Ferrocytochrome c + 10 H+ (R10151). Catalysed by S-sulfosulfanyl-L-cysteine sulfohydrolase: yfkN_1 (CA12_27720).
- 2-Oxoadipate <=> Glutaryl-CoA. 2-Oxoadipate + CoA + NAD+ <=> Glutaryl-CoA + CO2 + NADH + H+ (R01933, EC 1.2.1.-). Catalysed by dihydrolipoyl dehydrogenase: lpd3, lpdA; 2-oxoglutarate dehydrogenase E2 component (dihydrolipoamide succinyltransferase): sucB.
- Malonyl-[acyl-carrier protein] + Hexadecanoyl-[acp] <=> 3-Oxostearoyl-[acp]. Hexadecanoyl-[acp] + Malonyl-[acyl-carrier protein] <=> 3-Oxostearoyl-[acp] + Acyl-carrier protein + CO2 (R07762, EC 2.3.1.179). Catalysed by 3-oxoacyl-[acyl-carrier-protein] synthase II: fabF_1, fabF_2, fabF_3, fabF_4, fabF_5, fabF_6.

This pathway is Metabolic pathways - Alienimonas californiensis.
KEGG pathway acaf01100
